EMBL GEMs Paenibacillus ihumii AT5: Folate Metabolism
Organism: Paenibacillus ihumii AT5
8 reactions and 6 genes.
The model file names no subsystems; reactions are grouped by the subsystem or pathway that their identifiers have in BiGG, VMH, KEGG or MetaCyc, so a group may be only a fragment of its pathway.

1. Dihydrofolate reductase (DHFOR2)
   7,8-Dihydrofolate + NADP+ <-> NADPH + Folate  (cytosol)
   Genes: WP_055108009.1

2. Glycolaldehyde dehydrogenase (GCALDD), EC 1.2.1.21
   Glycolaldehyde + H2O + NAD+ -> Glycolate + 2 H+ + NADH  (cytosol)

3. 2-amino-4-hydroxy-6-hydroxymethyldihydropteridine diphosphokinase (HPPK)
   ATP + 2 Amino 4 hydroxy 6 hydroxymethyl 7 8 dihydropteridine -> AMP + H+ + 2 Amino 4 hydroxy 6 hydroxymethyl 7 8 dihydropteridine diphosphate  (cytosol)
   Genes: WP_055105419.1

4. Dihydropteroate synthase (FOLD3), EC 2.5.1.15
   4-Aminobenzoate + 2 Amino 4 hydroxy 6 hydroxymethyl 7 8 dihydropteridine diphosphate -> Dihydropteroate + Diphosphate  (cytosol)
   Genes: WP_055105516.1

5. Methylenetetrahydrofolate dehydrogenase (NADP) (MTHFD), EC 1.5.1.5
   5,10-Methylenetetrahydrofolate + NADP+ <-> 5,10-Methenyltetrahydrofolate + NADPH  (cytosol)
   Genes: WP_055107691.1

6. Methenyltetrahydrofolate cyclohydrolase (MTHFC), EC 3.5.4.9
   H2O + 5,10-Methenyltetrahydrofolate <-> 10-Formyltetrahydrofolate + H+  (cytosol)
   Genes: WP_055107691.1

7. Formyltetrahydrofolate deformylase (FTHFD), EC 3.5.1.10
   10-Formyltetrahydrofolate + H2O -> Formate + H+ + 5,6,7,8-Tetrahydrofolate  (cytosol)
   Genes: WP_055109114.1

8. 5 10 methylenetetrahydrofolatereductase  NADPH (MTHFR3), EC 1.5.1.20
   2 H+ + 5,10-Methylenetetrahydrofolate + NADPH -> 5-Methyltetrahydrofolate + NADP+  (cytosol)
   Genes: WP_055107582.1